A KEGG organism pathway
Organism: Psychrobacter sp. P2G3 (Prokaryotes > Bacteria > other Gammaproteobacteria > Psychrobacter)
Projected from a reference pathway through KEGG orthologs, so not all of it need apply to this organism.

## Reaction sequence 1
1) D-Fructose 6-phosphate => D-Glucosamine 6-phosphate. L-Glutamine + D-Fructose 6-phosphate <=> L-Glutamate + D-Glucosamine 6-phosphate (R00768, EC 2.6.1.16). Catalysed by glutamine---fructose-6-phosphate transaminase (isomerizing): AK823_13110.
2) D-Glucosamine 6-phosphate <=> alpha-D-Glucosamine 1-phosphate. alpha-D-Glucosamine 1-phosphate <=> D-Glucosamine 6-phosphate (R02060, EC 5.4.2.10). Catalysed by phosphoglucosamine mutase: glmM (AK823_05645).
3) alpha-D-Glucosamine 1-phosphate => N-Acetyl-alpha-D-glucosamine 1-phosphate. Acetyl-CoA + alpha-D-Glucosamine 1-phosphate <=> CoA + N-Acetyl-alpha-D-glucosamine 1-phosphate (R05332, EC 2.3.1.157). Catalysed by bifunctional UDP-N-acetylglucosamine pyrophosphorylase / glucosamine-1-phosphate N-acetyltransferase: glmU (AK823_13105).
4) N-Acetyl-alpha-D-glucosamine 1-phosphate => UDP-N-acetyl-alpha-D-glucosamine. UTP + N-Acetyl-alpha-D-glucosamine 1-phosphate <=> Diphosphate + UDP-N-acetyl-alpha-D-glucosamine (R00416, EC 2.7.7.23). Catalysed by bifunctional UDP-N-acetylglucosamine pyrophosphorylase / glucosamine-1-phosphate N-acetyltransferase: glmU.
5) UDP-N-acetyl-alpha-D-glucosamine => UDP-N-acetyl-3-(1-carboxyvinyl)-D-glucosamine. Phosphoenolpyruvate + UDP-N-acetyl-alpha-D-glucosamine <=> UDP-N-acetyl-3-(1-carboxyvinyl)-D-glucosamine + Orthophosphate (R00660, EC 2.5.1.7). Catalysed by UDP-N-acetylglucosamine 1-carboxyvinyltransferase: AK823_12070.
6) UDP-N-acetyl-3-(1-carboxyvinyl)-D-glucosamine => UDP-N-acetylmuramate. UDP-N-acetylmuramate + NAD+ <=> UDP-N-acetyl-3-(1-carboxyvinyl)-D-glucosamine + NADH + H+ (R03191, EC 1.3.1.98). Catalysed by UDP-N-acetylmuramate dehydrogenase: AK823_06010. Alternatively: UDP-N-acetylmuramate + NADP+ <=> UDP-N-acetyl-3-(1-carboxyvinyl)-D-glucosamine + NADPH + H+ (R03192, EC 1.3.1.98). Catalysed by UDP-N-acetylmuramate dehydrogenase: AK823_06010.

## Reaction sequence 2
1) 1,6-Anhydro-N-acetyl-beta-muramate => N-Acetylmuramic acid 6-phosphate. ATP + 1,6-Anhydro-N-acetyl-beta-muramate + H2O <=> ADP + N-Acetylmuramic acid 6-phosphate (R12755, EC 2.7.1.170). Catalysed by anhydro-N-acetylmuramic acid kinase: AK823_12465.
2) N-Acetylmuramic acid 6-phosphate => N-Acetylmuramate. N-Acetylmuramic acid 6-phosphate + H2O <=> N-Acetylmuramate + Orthophosphate (R11785, EC 3.1.3.105). Catalysed by N-acetyl-D-muramate 6-phosphate phosphatase: AK823_00780.
3) N-Acetylmuramate => N-Acetylmuramic acid alpha-1-phosphate. N-Acetylmuramate + ATP <=> N-Acetylmuramic acid alpha-1-phosphate + ADP (R11024, EC 2.7.1.221). Catalysed by N-acetylmuramate 1-kinase: AK823_08565.
4) N-Acetylmuramic acid alpha-1-phosphate => UDP-N-acetylmuramate. N-Acetylmuramic acid alpha-1-phosphate + UTP <=> UDP-N-acetylmuramate + Diphosphate (R11025, EC 2.7.7.99). Catalysed by N-acetyl-alpha-D-muramate 1-phosphate uridylyltransferase: AK823_08560.

## Reaction sequence 3 (genes listed for only part of it)
1) alpha-D-Glucose => alpha-D-Glucose 6-phosphate. Reaction R01786 or R02189. No gene is listed for this step.
2) alpha-D-Glucose 6-phosphate <=> D-Glucose 1-phosphate. D-Glucose 1-phosphate <=> alpha-D-Glucose 6-phosphate (R00959, EC 5.4.2.2). Catalysed by phosphomannomutase / phosphoglucomutase: AK823_03420.
3) D-Glucose 1-phosphate <=> UDP-glucose. UTP + D-Glucose 1-phosphate <=> Diphosphate + UDP-glucose (R00289, EC 2.7.7.9). Catalysed by UTP--glucose-1-phosphate uridylyltransferase: AK823_00710.

## Further reactions
* UDP-glucose => UDP-glucuronate. UDP-glucose + H2O + 2 NAD+ <=> UDP-glucuronate + 2 NADH + 2 H+ (R00286, EC 1.1.1.22). Catalysed by UDPglucose 6-dehydrogenase: AK823_00720.
* D-Mannose 6-phosphate <=> D-Mannose 1-phosphate (R01818, EC 5.4.2.8). Catalysed by phosphomannomutase: AK823_00725; phosphomannomutase / phosphoglucomutase: AK823_03420.
* UDP-glucose <=> UDP-alpha-D-galactose (R00291, EC 5.1.3.2). Catalysed by UDP-glucose 4-epimerase: AK823_00705.
* UDP-N-acetyl-alpha-D-glucosamine <=> UDP-N-acetyl-D-galactosamine (R00418, EC 5.1.3.7). Catalysed by UDP-N-acetylglucosamine/UDP-N-acetyl-alpha-D-glucosaminouronate 4-epimerase: AK823_03685.
* Chitin => N-Acetyl-D-glucosamine. Chitin + H2O <=> N-Acetyl-D-glucosamine + Chitin (R01206, EC 3.2.1.14). Catalysed by chitinase: AK823_07540.
* N-Acetyl-D-glucosamine => N-Acetyl-alpha-D-glucosamine 1-phosphate. N-Acetyl-D-glucosamine + ATP <=> N-Acetyl-alpha-D-glucosamine 1-phosphate + ADP (R08968, EC 2.7.1.162, 2.7.1.-). Catalysed by N-acetylmuramate 1-kinase: AK823_08565.
* Chitin => Chitobiose. Chitin + H2O <=> Chitobiose + Chitin (R02334, EC 3.2.1.14). Catalysed by chitinase: AK823_07540.
* Chitobiose => N-Acetyl-D-glucosamine. Chitobiose + H2O <=> 2 N-Acetyl-D-glucosamine (R00022, EC 3.2.1.52). Catalysed by beta-N-acetylhexosaminidase: AK823_01825.
* alpha-D-Glucose 6-phosphate <=> beta-D-Fructose 6-phosphate (R02740, EC 5.3.1.9). Catalysed by glucose-6-phosphate isomerase: AK823_00715.
* alpha-D-Glucose 6-phosphate <=> D-Fructose 6-phosphate (R13199, EC 5.3.1.9). Catalysed by glucose-6-phosphate isomerase: AK823_00715.

Name of this pathway: Amino sugar and nucleotide sugar metabolism - Psychrobacter sp. P2G3
KEGG pathway pspg00520
Class: Metabolism > Glycan biosynthesis and metabolism

## Modules complete in this genome
* UDP-GlcNAc biosynthesis, prokaryotes, Fru-6P => UDP-GlcNAc (M00909)
* UDP-MurNAc biosynthesis, Fru-6P => UDP-MurNAc (M00995)
* UDP-MurNAc biosynthesis, anhMurNAc => UDP-MurNAc (M00996)
